Cardiolipin Biosynthesis CL(10:0/i-17:0/23:0/23:0) (SMP0181966, PW183658)

Organism: Homo sapiens
Category: Metabolite Pathway / Metabolic

Description:
Cardiolipin (CL) is an important component of the inner mitochondrial membrane where it constitutes about 20% of the total lipid composition. It is essential for the optimal function of numerous enzymes that are involved in mitochondrial energy metabolism (Wikipedia). Cardiolipin biosynthesis occurs mainly in the mitochondria, but there also exists an alternative synthesis route for CDP-diacylglycerol that takes place in the endoplasmic reticulum. This second route may supplement this pathway. All membrane-localized enzymes are coloured dark green in the image. First, dihydroxyacetone phosphate (or glycerone phosphate) from glycolysis is used by the cytosolic enzyme glycerol-3-phosphate dehydrogenase [NAD(+)] to synthesize sn-glycerol 3-phosphate. Second, the mitochondrial outer membrane enzyme glycerol-3-phosphate acyltransferase esterifies an acyl-group to the sn-1 position of sn-glycerol 3-phosphate to form 1-acyl-sn-glycerol 3-phosphate (lysophosphatidic acid or LPA). Third, the enzyme 1-acyl-sn-glycerol-3-phosphate acyltransferase converts LPA into phosphatidic acid (PA or 1,2-diacyl-sn-glycerol 3-phosphate) by esterifying an acyl-group to the sn-2 position of the glycerol backbone. PA is then transferred to the inner mitochondrial membrane to continue cardiolipin synthesis. Fourth, magnesium-dependent phosphatidate cytidylyltransferase catalyzes the conversion of PA into CDP-diacylglycerol. Fifth, CDP-diacylglycerol--glycerol-3-phosphate 3-phosphatidyltransferase synthesizes phosphatidylglycerophosphate (PGP). Sixth, phosphatidylglycerophosphatase and protein-tyrosine phosphatase dephosphorylates PGP to form phosphatidylglycerol (PG). Last, cardiolipin synthase catalyzes the synthesis of cardiolipin by transferring a phosphatidyl group from a second CDP-diacylglycerol to PG. It requires a divalent metal cation cofactor.

References:
PMID 16678169, PMID 21173190, PMID 22409430, PMID 18238778, PMID 16460752, PMID 24549054, PMID 7772607, PMID 14702039, PMID 17974005